Glyoxylate and dicarboxylate metabolism in Cutibacterium acnes SK137
Subsystem of AGORA2 Cutibacterium acnes SK137, a genome-scale metabolic model of Cutibacterium acnes SK137, version 2.01. It holds 6 reactions and 5 genes.

1. 2-Hydroxy-3-oxoadipate glyoxylate-lyase (carboxylating)
   2-Hydroxy-3-oxoadipate + CO2 <-> 2-Oxoglutarate + glyoxylate + H+  (cytosol)
   Genes: HMPREF0675_RS04645

2. Glyoxylate Oxidase
   glyoxylate + H2O + NAD+ -> 2 H+ + NADH + oxalate(2-)  (cytosol)
   Genes: WP_002516030.1

3. Glycerate Kinase, EC 2.7.1.165, 2.7.1.31
   ATP + D-glycerate -> D-Glycerate 2-phosphate + ADP + H+  (cytosol)
   Genes: HMPREF0675_RS06270 or WP_002520548.1

4. Ketohexokinase (D-Xylulose), EC 2.7.1.5
   ATP + D-xylulose -> ADP + H+ + D-Xylulose 1-phosphate  (cytosol)

5. D-Fructose 1-Phosphate D-Glyceraldehyde-3-Phosphate-Lyase, EC 4.1.2.19
   D-Xylulose 1-phosphate <-> Dihydroxyacetone phosphate + glycolaldehyde  (cytosol)

6. Phosphoglycolate Phosphatase, EC 3.1.3.18
   2-phosphonatoglycolate(3-) + H2O -> glycolate + phosphate  (cytosol)
   Genes: HMPREF0675_RS11605

Genes: HMPREF0675_RS04645, WP_002516030.1, HMPREF0675_RS06270, WP_002520548.1, HMPREF0675_RS11605